One subsystem of AGORA2 Helicobacter pylori Hp H 5b, a genome-scale metabolic model of Helicobacter pylori Hp H 5b, version 2.01: 10 reactions and 10 genes.
Reactions are grouped by the subsystem they have in other AGORA2 strains.

1. L-alanine dehydrogenase, EC 1.4.1.1
   L-alanine + H2O + NAD+ => H+ + NADH + Ammonium + Pyruvate  (cytoplasm)
   Genes: 992092.3.1645.peg

2. Alanine Racemase, EC 5.1.1.1
   L-alanine <=> D-alanine  (cytoplasm)
   Genes: 992092.3.1207.peg

3. D-alanine--D-alanine ligase (EC 6.3.2.4)
   2 D-alanine + ATP => ADP + D-Alanyl-D-alanine + H+ + phosphate  (cytoplasm)

4. D-Amino acid dehydrogenase, EC 1.4.99.1
   D-alanine + FAD + H2O => FADH2 + Ammonium + Pyruvate  (cytoplasm)
   Genes: AYS03_RS05770

5. Argininosuccinate Lyase, EC 4.3.2.1
   N(omega)-(L-Arginino)succinate <=> L-arginine + Fumarate  (cytoplasm)
   Genes: 992092.3.768_25.peg

6. L Aspartate ammonia ligase ADP forming, irreversible
   L-aspartate + ATP + Ammonium => ADP + L-asparagine + H+ + phosphate  (cytoplasm)
   Genes: WP_001197120.1

7. L-Asparagine:hydroxylamine gamma-aspartyltransferase
   L-asparagine + H+ + Hydroxylamine <=> L-Aspartylhydroxamate + Ammonium  (cytoplasm)
   Genes: WP_000117366.1

8. L-Asparagine Amidohydrolase / Cyanoamino Acid Metabolism / Nitrogen Metabolism Ec:3.5.1.1 Ec:3.5.1.38
   L-asparagine + H2O => L-aspartate + Ammonium  (cytoplasm)
   Genes: 992092.3.971_15.peg

9. L-aspartase, EC 4.3.1.1
   L-aspartate => Fumarate + Ammonium  (cytoplasm)
   Genes: WP_001217501.1 or AYS03_RS04300

10. Aspartate Transaminase, EC 2.6.1.1
   2-Oxoglutarate + L-aspartate <=> L-glutamate + Oxaloacetate  (cytoplasm)
   Genes: 992092.3.915.peg

Genes: 992092.3.1645.peg, 992092.3.1207.peg, 992092.3.768_25.peg, WP_001197120.1, WP_001217501.1, AYS03_RS04300, 992092.3.915.peg, AYS03_RS05770, WP_000117366.1, 992092.3.971_15.peg

Subsystem: Alanine and aspartate metabolism